Pelethenecus_faecipullorum_corn_gapFilled_adapted (ParkinsonLab/Chicken_microbiome): CMP-legionaminate biosynthesis I
Organism: an organism or community that the file does not name
3 reactions and 2 genes.

1. L-glutamine:D-fructose-6-phosphate isomerase (deaminating), EC 2.6.1.16, 5.3.1.19
   L-Glutamine + D-fructose-6-phosphate ⇌ L-Glutamate + D-Glucosamine phosphate  (cytosol)
   Genes: k141_96_4177_5862

2. L-glutamine:D-fructose-6-phosphate isomerase (deaminating), EC 2.6.1.16, 5.3.1.19
   L-Glutamine + 6-O-phosphonato-beta-D-fructofuranose ⇌ L-Glutamate + D-Glucosamine phosphate  (cytosol)
   Genes: k141_96_4177_5862

3. D-Glucosamine 1-phosphate 1,6-phosphomutase, EC 5.4.2.10
   D-Glucosamine1-phosphate ⇌ D-Glucosamine phosphate  (cytosol)
   Genes: k141_123_94864_93674

Genes: k141_96_4177_5862, k141_123_94864_93674